Terpenoid backbone biosynthesis in Staphylococcus aureus M1320
Subsystem of AGORA2 Staphylococcus aureus M1320, a genome-scale metabolic model of Staphylococcus aureus M1320, version 2.01. It holds 8 reactions and 5 genes.

1. 1-deoxy-D-xylulose 5-phosphate synthase, EC 4.1.3.37
   Glyceraldehyde 3-phosphate + H+ + Pyruvate → CO2 + 1-deoxy-D-xylulose 5-phosphate  (cytosol)

2. geranylgeranyltranstransferase, EC 2.5.1.81
   2-trans,6-trans,10-trans-geranylgeranyl diphosphate(3-) + Isopentenyl diphosphate → all-trans-Pentaprenyl diphosphate + Diphosphate  (cytosol)
   Genes: U7Q_RS08870 or U7Q_RS08880

3. trans-pentaprenyltranstransferase, EC 2.5.1.90
   Isopentenyl diphosphate + all-trans-Pentaprenyl diphosphate → all-trans-Hexaprenyl diphosphate + Diphosphate  (cytosol)
   Genes: U7Q_RS08870 or U7Q_RS08880

4. trans-hexaprenyltranstransferase, EC 2.5.1.30
   all-trans-Hexaprenyl diphosphate + Isopentenyl diphosphate → all-trans-Heptaprenyl diphosphate + Diphosphate  (cytosol)
   Genes: U7Q_RS08880 and U7Q_RS08870

5. all-trans-Heptaprenyltransferase, EC 2.5.1.90
   all-trans-Heptaprenyl diphosphate + Isopentenyl diphosphate → all-trans-Octaprenyl diphosphate + Diphosphate  (cytosol)

6. 2-C-methyl-D-erythritol 4-phosphate cytidylyltransferase, EC 2.7.7.60
   2-C-methyl-D-erythritol 4-phosphate + CTP + H+ → 4-(cytidine 5-diphospho)-2-C-methyl-D-erythritol + Diphosphate  (cytosol)
   Genes: U7Q_RS16455 or U7Q_RS16435

7. 4-(cytidine 5-diphospho)-2-C-methyl-D-erythritol kinase, EC 2.7.1.148
   4-(cytidine 5-diphospho)-2-C-methyl-D-erythritol + ATP → 2-phospho-4-(cytidine 5-diphospho)-2-C-methyl-D-erythritol + ADP + H+  (cytosol)
   Genes: U7Q_RS04110

8. prenyl transferase, EC 2.5.1.30
   Farnesyl diphosphate + 4 Isopentenyl diphosphate → all-trans-Heptaprenyl diphosphate + 4 Diphosphate  (cytosol)